Pathway: Biosynthesis of secondary metabolites - Thalassospira xiamenensis (part 2 of 3)
KEGG pathway txi01110
Organism: Thalassospira xiamenensis (Prokaryotes > Bacteria > Alphaproteobacteria > Thalassospira)
Derived from the reference map by orthology, which does not show that the pathway is active here.

[Ubiquinone biosynthesis, O2-independent, prokaryotes, chorismate (+ polyprenyl-PP) => ubiquinol (module M00989, partly present)]
(8) 5-Methoxy-2-methyl-3-(all-trans-polyprenyl)benzene-1,4-diol <=> 3-Demethylubiquinol. 5-Methoxy-2-methyl-3-(all-trans-polyprenyl)benzene-1,4-diol + Prephenate + Acceptor <=> 3-Demethylubiquinol + Phenylpyruvate + CO2 + Reduced acceptor (R13441, EC 1.97.1.15). Catalysed by 2-(all-trans-polyprenyl)phenol 6-hydroxylase (prephenate) UbiU: TH3_16250; 2-(all-trans-polyprenyl)phenol 6-hydroxylase (prephenate) UbiV: TH3_16255.
(9) 3-Demethylubiquinol <=> Ubiquinol. S-Adenosyl-L-methionine + 3-Demethylubiquinol <=> S-Adenosyl-L-homocysteine + Ubiquinol (R12657, EC 2.1.1.64). Catalysed by 2-polyprenyl-6-hydroxyphenyl methylase / 3-demethylubiquinone-9 3-methyltransferase: TH3_14800.

[Glyoxylate cycle (module M00012, partly present)]
(1) Acetyl-CoA + Oxaloacetate <=> Citrate. Citrate + CoA <=> Acetyl-CoA + H2O + Oxaloacetate (R00351, EC 2.3.3.1). Catalysed by citrate synthase: TH3_08255, TH3_10430, TH3_19505.
(2) Citrate <=> cis-Aconitate. Citrate <=> cis-Aconitate + H2O (R01325, EC 4.2.1.3). Catalysed by aconitate hydratase: TH3_17195.
(3) cis-Aconitate <=> Isocitrate. Isocitrate <=> cis-Aconitate + H2O (R01900, EC 4.2.1.3). Catalysed by aconitate hydratase: TH3_17195.
(4) Isocitrate <=> Glyoxylate. Reaction R00479. No gene is listed for this step.
(5) Acetyl-CoA + Glyoxylate <=> (S)-Malate. (S)-Malate + CoA <=> Acetyl-CoA + H2O + Glyoxylate (R00472, EC 2.3.3.9). Catalysed by malate synthase: TH3_01125.
(6) (S)-Malate <=> Oxaloacetate. (S)-Malate + NAD+ <=> Oxaloacetate + NADH + H+ (R00342, EC 1.1.1.37). Catalysed by malate dehydrogenase: TH3_01305.

[Ornithine-ammonia cycle (module M00978, partly present)]
(1) Ammonia <=> L-Glutamine. ATP + L-Glutamate + Ammonia <=> ADP + Orthophosphate + L-Glutamine (R00253, EC 6.3.1.2). Catalysed by glutamine synthetase: TH3_01360, TH3_07335, TH3_09105, TH3_10800, TH3_11640.
(2) L-Glutamine <=> Carbamoyl phosphate. 2 ATP + L-Glutamine + HCO3- + H2O <=> 2 ADP + Orthophosphate + L-Glutamate + Carbamoyl phosphate (R00575, EC 6.3.5.5). Catalysed by carbamoyl-phosphate synthase large subunit: TH3_16340; carbamoyl-phosphate synthase small subunit: TH3_16335.
(3) Carbamoyl phosphate <=> L-Citrulline. Carbamoyl phosphate + L-Ornithine <=> Orthophosphate + L-Citrulline (R01398, EC 2.1.3.3). Catalysed by ornithine carbamoyltransferase: TH3_00210.
(4) L-Citrulline <=> N-(L-Arginino)succinate. ATP + L-Citrulline + L-Aspartate <=> AMP + Diphosphate + N-(L-Arginino)succinate (R01954, EC 6.3.4.5). Catalysed by argininosuccinate synthase: TH3_00160.
(5) N-(L-Arginino)succinate <=> L-Arginine. N-(L-Arginino)succinate <=> Fumarate + L-Arginine (R01086, EC 4.3.2.1). Catalysed by argininosuccinate lyase: TH3_17690.
(6) L-Arginine <=> CO2 + Ammonia. Reaction R13308. No gene is listed for this step.

[Pantothenate biosynthesis, valine/L-aspartate => pantothenate (module M00119, partly present)]
(1) L-Valine <=> 3-Methyl-2-oxobutanoic acid. Reaction R01214 (TH3_04650, TH3_09435, TH3_16630), as in step 5 of module M00019.
(2) 3-Methyl-2-oxobutanoic acid <=> 2-Dehydropantoate. 5,10-Methylenetetrahydrofolate + 3-Methyl-2-oxobutanoic acid + H2O <=> Tetrahydrofolate + 2-Dehydropantoate (R01226, EC 2.1.2.11). Catalysed by 3-methyl-2-oxobutanoate hydroxymethyltransferase: panB (TH3_01715).
(3) 2-Dehydropantoate <=> (R)-Pantoate. (R)-Pantoate + NADP+ <=> 2-Dehydropantoate + NADPH + H+ (R02472, EC 1.1.1.169). Catalysed by 2-dehydropantoate 2-reductase: TH3_16990.
(4) New starting compound: L-Aspartate <=> beta-Alanine. Reaction R00489. No gene is listed for this step.
(5) (R)-Pantoate + beta-Alanine <=> Pantothenate. ATP + (R)-Pantoate + beta-Alanine <=> AMP + Diphosphate + Pantothenate (R02473, EC 6.3.2.1). Catalysed by pantoate--beta-alanine ligase: TH3_01710.

[C10-C20 isoprenoid biosynthesis, bacteria (module M00364, partly present)]
(1) Dimethylallyl diphosphate + Isopentenyl diphosphate <=> Geranyl diphosphate. Dimethylallyl diphosphate + Isopentenyl diphosphate <=> Diphosphate + Geranyl diphosphate (R01658, EC 2.5.1.1). Catalysed by farnesyl diphosphate synthase: TH3_06580.
(2) Geranyl diphosphate + Isopentenyl diphosphate <=> trans,trans-Farnesyl diphosphate. Geranyl diphosphate + Isopentenyl diphosphate <=> Diphosphate + trans,trans-Farnesyl diphosphate (R02003, EC 2.5.1.10). Catalysed by farnesyl diphosphate synthase: TH3_06580.
(3) trans,trans-Farnesyl diphosphate + Isopentenyl diphosphate <=> Geranylgeranyl diphosphate. Reaction R02061. No gene is listed for this step.

[Tyrosine biosynthesis, chorismate => arogenate => tyrosine (module M00040, partly present)]
(1) Chorismate <=> Prephenate (R01715, EC 5.4.99.5). Catalysed by chorismate mutase / prephenate dehydratase: TH3_17775.
(2) Prephenate <=> L-Arogenate. Reaction R01731. No gene is listed for this step.
(3) L-Arogenate <=> L-Tyrosine. L-Arogenate + NAD+ <=> L-Tyrosine + CO2 + NADH + H+ (R00732, EC 1.3.1.43). Catalysed by cyclohexadieny/prephenate dehydrogenase: TH3_17765.

[Aerobactin biosynthesis, lysine => aerobactin (module M00918, partly present)]
(1) L-Lysine <=> N6-Hydroxy-L-lysine. L-Lysine + Oxygen + NADPH + H+ <=> N6-Hydroxy-L-lysine + NADP+ + H2O (R00448, EC 1.14.13.59). Catalysed by lysine N6-hydroxylase: TH3_13065.
(2) N6-Hydroxy-L-lysine <=> N6-Acetyl-N6-hydroxy-L-lysine. Acetyl-CoA + N6-Hydroxy-L-lysine <=> CoA + N6-Acetyl-N6-hydroxy-L-lysine (R03168, EC 2.3.1.102). Catalysed by acetyl CoA:N6-hydroxylysine acetyl transferase: TH3_13075.
(3) N6-Acetyl-N6-hydroxy-L-lysine + Citrate <=> N2-Citryl-N6-acetyl-N6-hydroxy-L-lysine. Reaction R10090. No gene is listed for this step.
(4) N2-Citryl-N6-acetyl-N6-hydroxy-L-lysine <=> Aerobactin. Reaction R10091. No gene is listed for this step.

[Further reactions]
* 3-Oxo-OPC8-CoA <=> OPC6-CoA. OPC6-CoA + Acetyl-CoA <=> CoA + 3-Oxo-OPC8-CoA (R07891, EC 2.3.1.16). Catalysed by acetyl-CoA acyltransferase: TH3_19295.
* 3-Oxo-OPC6-CoA <=> OPC4-CoA. OPC4-CoA + Acetyl-CoA <=> CoA + 3-Oxo-OPC6-CoA (R07895, EC 2.3.1.16). Catalysed by acetyl-CoA acyltransferase: TH3_19295.
* 3-Oxo-OPC4-CoA <=> (+)-7-Isojasmonic acid CoA. (+)-7-Isojasmonic acid CoA + Acetyl-CoA <=> CoA + 3-Oxo-OPC4-CoA (R07899, EC 2.3.1.16). Catalysed by acetyl-CoA acyltransferase: TH3_19295.
* Acetyl-CoA <=> Acetoacetyl-CoA. 2 Acetyl-CoA <=> CoA + Acetoacetyl-CoA (R00238, EC 2.3.1.16, 2.3.1.9). Catalysed by acetyl-CoA C-acetyltransferase: TH3_16740, TH3_18540; acetyl-CoA acyltransferase: TH3_19295.
* trans-Anhydromevalonate 5-phosphate <=> Isopentenyl phosphate. trans-Anhydromevalonate 5-phosphate <=> Isopentenyl phosphate + CO2 (R12895, EC 4.1.1.126). Catalysed by flavin prenyltransferase: TH3_14610.
* 2-Phosphoglycolate <=> Glycolate. 2-Phosphoglycolate + H2O <=> Glycolate + Orthophosphate (R01334, EC 3.1.3.18). Catalysed by phosphoglycolate phosphatase: TH3_06170, TH3_09885, TH3_12495.
* Glycolate + Oxygen <=> Glyoxylate + Hydrogen peroxide (R00475, EC 1.1.3.15). Catalysed by glycolate dehydrogenase FAD-linked subunit: TH3_17890; glycolate dehydrogenase FAD-binding subunit: TH3_17885; glycolate dehydrogenase iron-sulfur subunit: TH3_17880.
* Glycine <=> L-Serine. 5,10-Methylenetetrahydrofolate + Glycine + H2O <=> Tetrahydrofolate + L-Serine (R00945, EC 2.1.2.1). Catalysed by glycine hydroxymethyltransferase: TH3_10020.
* Hydroxypyruvate <=> D-Glycerate. D-Glycerate + NAD+ <=> Hydroxypyruvate + NADH + H+ (R01388, EC 1.1.1.26, 1.1.1.81). Catalysed by glyoxylate reductase: TH3_02765; glyoxylate/hydroxypyruvate reductase: TH3_20195.
* Hydroxypyruvate <=> D-Glycerate. D-Glycerate + NADP+ <=> Hydroxypyruvate + NADPH + H+ (R01392, EC 1.1.1.79, 1.1.1.81). Catalysed by glyoxylate/hydroxypyruvate reductase: TH3_20195.
* Glycine <=> Ammonia. Glycine + Tetrahydrofolate + NAD+ <=> 5,10-Methylenetetrahydrofolate + Ammonia + CO2 + NADH + H+ (R01221, EC 1.4.1.27). Catalysed by glycine cleavage system P protein (glycine dehydrogenase) subunit 1: TH3_17545; glycine cleavage system P protein (glycine dehydrogenase) subunit 2: TH3_17540; dihydrolipoyl dehydrogenase: TH3_01280, TH3_10310; glycine cleavage system T protein (aminomethyltransferase): TH3_17555; glycine cleavage system H protein: TH3_17550.
* Demethylmenaquinol <=> Menaquinol. Demethylmenaquinol + S-Adenosyl-L-methionine <=> Menaquinol + S-Adenosyl-L-homocysteine (R09736, EC 2.1.1.163). Catalysed by demethylmenaquinone methyltransferase / 2-methoxy-6-polyprenyl-1,4-benzoquinol methylase: TH3_00605.
* 2-Polyprenyl-6-methoxyphenol <=> 2-Methoxy-6-all-trans-polyprenyl-1,4-benzoquinol. 2-Polyprenyl-6-methoxyphenol + Oxygen <=> 2-Methoxy-6-all-trans-polyprenyl-1,4-benzoquinol + H2O (R12658, EC 1.14.13.-). Catalysed by 2-octaprenyl-6-methoxyphenol hydroxylase: TH3_07580, TH3_18955.
* 3,4-Dihydroxy-L-phenylalanine <=> 4,5-seco-Dopa. 3,4-Dihydroxy-L-phenylalanine + Oxygen <=> 4,5-seco-Dopa (R08836, EC 1.13.11.-). Catalysed by 4,5-DOPA dioxygenase extradiol: TH3_07650.
* D-Fructose 6-phosphate <=> D-Mannose 6-phosphate. D-Mannose 6-phosphate <=> D-Fructose 6-phosphate (R00772, EC 5.3.1.8). Catalysed by mannose-1-phosphate guanylyltransferase / mannose-6-phosphate isomerase: TH3_16690.
* D-Mannose 6-phosphate <=> D-Mannose 1-phosphate (R01818, EC 5.4.2.8). Catalysed by phosphomannomutase: TH3_12065.
* D-Mannose 1-phosphate <=> GDP-mannose. GTP + D-Mannose 1-phosphate <=> Diphosphate + GDP-mannose (R00885, EC 2.7.7.13). Catalysed by mannose-1-phosphate guanylyltransferase / mannose-6-phosphate isomerase: TH3_16690.
* Glycine <=> 5-Aminolevulinate. Succinyl-CoA + Glycine <=> 5-Aminolevulinate + CoA + CO2 (R00830, EC 2.3.1.37). Catalysed by 5-aminolevulinate synthase: TH3_06795.
* Anthranilate <=> Anthraniloyl-CoA. ATP + Anthranilate + CoA <=> AMP + Diphosphate + Anthraniloyl-CoA (R00982, EC 6.2.1.32). Catalysed by 2-aminobenzoate-CoA ligase: TH3_14035.
* Anthraniloyl-CoA <=> 2-Methylquinolin-4-ol. Anthraniloyl-CoA + 2 Malonyl-CoA <=> 2-Methylquinolin-4-ol + 3 CO2 + 3 CoA (R12049, EC 2.3.1.-). Catalysed by acyl carrier protein: TH3_12295, TH3_13915, TH3_13920.
* Indoleglycerol phosphate <=> Indole. Indoleglycerol phosphate <=> Indole + D-Glyceraldehyde 3-phosphate (R02340, EC 4.2.1.20). Catalysed by tryptophan synthase alpha chain: TH3_19595; tryptophan synthase beta chain: TH3_19590.
* L-Methionine <=> S-Adenosyl-L-methionine. Orthophosphate + Diphosphate + S-Adenosyl-L-methionine <=> ATP + L-Methionine + H2O (R00177, EC 2.5.1.6). Catalysed by S-adenosylmethionine synthetase: TH3_20420.
* Prephenate <=> Phenylpyruvate. Prephenate <=> Phenylpyruvate + H2O + CO2 (R01373, EC 4.2.1.51). Catalysed by prephenate dehydratase: TH3_18570; chorismate mutase / prephenate dehydratase: TH3_17775.
* Phenylpyruvate <=> L-Phenylalanine. L-Phenylalanine + 2-Oxoglutarate <=> Phenylpyruvate + L-Glutamate (R00694, EC 2.6.1.1, 2.6.1.9). Catalysed by aspartate aminotransferase: TH3_16445; histidinol-phosphate aminotransferase: TH3_17770.
* Siroheme <=> 12,18-Didecarboxysiroheme. Siroheme <=> 12,18-Didecarboxysiroheme + 2 CO2 (R12000, EC 4.1.1.111). Catalysed by siroheme decarboxylase: TH3_16180, TH3_16190.
* L-Arogenate <=> L-Phenylalanine. L-Arogenate <=> L-Phenylalanine + H2O + CO2 (R00691, EC 4.2.1.51). Catalysed by prephenate dehydratase: TH3_18570; chorismate mutase / prephenate dehydratase: TH3_17775.
* 3-Dehydroshikimate <=> 3,4-Dihydroxybenzoate. 3-Dehydroshikimate <=> 3,4-Dihydroxybenzoate + H2O (R01627, EC 4.2.1.118). Catalysed by 3-dehydroshikimate dehydratase: TH3_00460.
* L-Glutamate + L-Cysteine => gamma-L-Glutamyl-L-cysteine. ATP + L-Glutamate + L-Cysteine <=> ADP + Orthophosphate + gamma-L-Glutamyl-L-cysteine (R00894, EC 6.3.2.2). Catalysed by glutamate---cysteine ligase: TH3_03170.
* trans,trans-Farnesyl diphosphate <=> di-trans,poly-cis-Undecaprenyl diphosphate. trans,trans-Farnesyl diphosphate + 8 Isopentenyl diphosphate <=> di-trans,poly-cis-Undecaprenyl diphosphate + 8 Diphosphate (R06447, EC 2.5.1.31). Catalysed by undecaprenyl diphosphate synthase: TH3_10490.
* trans,trans-Farnesyl diphosphate <=> all-trans-Octaprenyl diphosphate. trans,trans-Farnesyl diphosphate + 5 Isopentenyl diphosphate <=> all-trans-Octaprenyl diphosphate + 5 Diphosphate (R09248, EC 2.5.1.90). Catalysed by octaprenyl-diphosphate synthase: TH3_15350.
* Acyl-carrier protein + Malonyl-CoA <=> Malonyl-[acyl-carrier protein]. Malonyl-CoA + Acyl-carrier protein <=> CoA + Malonyl-[acyl-carrier protein] (R01626, EC 2.3.1.39). Catalysed by [acyl-carrier-protein] S-malonyltransferase: TH3_12305.
* Acetyl-CoA <=> Malonyl-CoA. ATP + Acetyl-CoA + HCO3- <=> ADP + Orthophosphate + Malonyl-CoA (R00742, EC 6.4.1.2). Catalysed by acetyl-CoA carboxylase, biotin carboxylase subunit: TH3_11995; acetyl-CoA carboxylase carboxyl transferase subunit alpha: TH3_02660; acetyl-CoA carboxylase carboxyl transferase subunit beta: TH3_19600; acetyl-CoA carboxylase biotin carboxyl carrier protein: TH3_11990.
* Acetaldehyde <=> Acetate. Acetaldehyde + NAD+ + H2O <=> Acetate + NADH + H+ (R00710, EC 1.2.1.3). Catalysed by aldehyde dehydrogenase (NAD+): TH3_10130, TH3_17320.
* Acetate <=> Acetyl-CoA. ATP + Acetate + CoA <=> AMP + Diphosphate + Acetyl-CoA (R00235, EC 6.2.1.1). Catalysed by acetyl-CoA synthetase: TH3_00255, TH3_18865.
* Propanoyl-CoA + Acetyl-CoA <=> 2-Methylacetoacetyl-CoA. Propanoyl-CoA + Acetyl-CoA <=> CoA + 2-Methylacetoacetyl-CoA (R00927, EC 2.3.1.16). Catalysed by acetyl-CoA acyltransferase: TH3_19295.
* cis-beta-D-Glucosyl-2-hydroxycinnamate <=> cis-2-Hydroxycinnamate. cis-beta-D-Glucosyl-2-hydroxycinnamate + H2O <=> cis-2-Hydroxycinnamate + D-Glucose (R04998, EC 3.2.1.21). Catalysed by beta-glucosidase: TH3_20330.
* Acetaldehyde <=> Acetate. Acetaldehyde + NADP+ + H2O <=> Acetate + NADPH + H+ (R00711, EC 1.2.1.-). Catalysed by aldehyde dehydrogenase: TH3_12700.
* Malonyl-CoA <=> Dodecanoyl-[acyl-carrier protein]. Malonyl-CoA + Acetyl-CoA <=> Dodecanoyl-[acyl-carrier protein] (R11671). Catalysed by 3-oxoacyl-[acyl-carrier protein] reductase: TH3_12300, TH3_12925, TH3_13980, TH3_20185; enoyl-[acyl-carrier protein] reductase I: TH3_06685, TH3_18910; [acyl-carrier-protein] S-malonyltransferase: TH3_12305.
* 4-Hydroxybenzoyl-CoA <=> 4-Hydroxybenzoate. 4-Hydroxybenzoyl-CoA + H2O <=> 4-Hydroxybenzoate + CoA (R01301, EC 3.1.2.23). Catalysed by 4-hydroxybenzoyl-CoA thioesterase: TH3_13995.
* L-Aspartate <=> Oxaloacetate. L-Aspartate + 2-Oxoglutarate <=> Oxaloacetate + L-Glutamate (R00355, EC 2.6.1.1). Catalysed by aspartate aminotransferase: TH3_16445.
* Oxaloacetate <=> Phosphoenolpyruvate. ATP + Oxaloacetate <=> ADP + Phosphoenolpyruvate + CO2 (R00341, EC 4.1.1.49). Catalysed by phosphoenolpyruvate carboxykinase (ATP): TH3_00565.
* Pyruvate <=> Phosphoenolpyruvate. ATP + Pyruvate <=> ADP + Phosphoenolpyruvate (R00200, EC 2.7.1.40). Catalysed by pyruvate kinase: TH3_07860.
* Pyruvate <=> Acetyl-CoA. Pyruvate + CoA + NAD+ <=> Acetyl-CoA + CO2 + NADH + H+ (R00209, EC 1.2.1.104). Catalysed by pyruvate dehydrogenase E1 component subunit alpha: TH3_10325; pyruvate dehydrogenase E1 component subunit beta: TH3_10320; pyruvate dehydrogenase E1 component: TH3_18165; dihydrolipoyl dehydrogenase: TH3_01280, TH3_10310; pyruvate dehydrogenase E2 component (dihydrolipoyllysine-residue acetyltransferase): TH3_10315.
* 4-Coumarate <=> 4-Hydroxystyrene. 4-Coumarate <=> 4-Hydroxystyrene + CO2 (R02952, EC 4.1.1.102). Catalysed by flavin prenyltransferase: TH3_14610.
* Sinapyl alcohol <=> Syringyl lignin (R03919, EC 1.11.1.21). Catalysed by catalase-peroxidase: TH3_01005.
* L-Tyrosine <=> 3-(4-Hydroxyphenyl)pyruvate. L-Tyrosine + 2-Oxoglutarate <=> 3-(4-Hydroxyphenyl)pyruvate + L-Glutamate (R00734, EC 2.6.1.1, 2.6.1.9). Catalysed by aspartate aminotransferase: TH3_16445; histidinol-phosphate aminotransferase: TH3_17770.
* Coniferyl alcohol <=> Guaiacyl lignin (R02596, EC 1.11.1.21). Catalysed by catalase-peroxidase: TH3_01005.
* 4-Coumaryl alcohol <=> p-Hydroxyphenyl lignin (R04007, EC 1.11.1.21). Catalysed by catalase-peroxidase: TH3_01005.
* Dimethylallyl diphosphate <=> tRNA containing 6-isopentenyladenosine. Dimethylallyl diphosphate + tRNA adenine <=> Diphosphate + tRNA containing 6-isopentenyladenosine (R01122, EC 2.5.1.75). Catalysed by tRNA dimethylallyltransferase: TH3_15145.
* Dimethylallyl diphosphate <=> 1-Hydroxy-2-methyl-2-butenyl 4-diphosphate. Dimethylallyl diphosphate + 2 Oxidized ferredoxin + H2O <=> 1-Hydroxy-2-methyl-2-butenyl 4-diphosphate + 2 Reduced ferredoxin + 2 H+ (R08210, EC 1.17.7.4). Catalysed by 4-hydroxy-3-methylbut-2-en-1-yl diphosphate reductase: TH3_17570.
* Menaquinone <=> Menaquinol. Menaquinone + H+ + NADH <=> Menaquinol + NAD+ (R02964, EC 1.6.5.2). Catalysed by NAD(P)H dehydrogenase (quinone): TH3_06835; NAD(P)H dehydrogenase (quinone): TH3_04130; NAD(P)H dehydrogenase (quinone): TH3_06510.
* Isochorismate <=> Salicylate. Isochorismate <=> Salicylate + Pyruvate (R06602, EC 4.2.99.21). Catalysed by isochorismate pyruvate lyase: TH3_03175.
* Phylloquinol <=> Phylloquinone. Phylloquinone + NADH + H+ <=> Phylloquinol + NAD+ (R03816, EC 1.6.5.2). Catalysed by NAD(P)H dehydrogenase (quinone): TH3_06835; NAD(P)H dehydrogenase (quinone): TH3_04130; NAD(P)H dehydrogenase (quinone): TH3_06510.
* Diacetyl <=> (S)-Acetoin. Diacetyl + NADH + H+ <=> (S)-Acetoin + NAD+ (R09078, EC 1.1.1.304). Catalysed by meso-butanediol dehydrogenase / (S,S)-butanediol dehydrogenase / diacetyl reductase: TH3_05530.
* L-Valine <=> 3-Methyl-2-oxobutanoic acid. L-Valine + H2O + NAD+ <=> 3-Methyl-2-oxobutanoic acid + Ammonia + NADH + H+ (R01434, EC 1.4.1.9). Catalysed by leucine dehydrogenase: TH3_12120.
* L-Isoleucine <=> (S)-3-Methyl-2-oxopentanoic acid. L-Isoleucine + NAD+ + H2O <=> (S)-3-Methyl-2-oxopentanoic acid + Ammonia + NADH + H+ (R02196, EC 1.4.1.9). Catalysed by leucine dehydrogenase: TH3_12120.
* 2-Oxoglutarate <=> Succinyl-CoA. 2-Oxoglutarate + CoA + NAD+ <=> Succinyl-CoA + CO2 + NADH + H+ (R08549, EC 1.2.1.105). Catalysed by 2-oxoglutarate dehydrogenase E1 component: sucA (TH3_01290); dihydrolipoyl dehydrogenase: TH3_01280, TH3_10310; 2-oxoglutarate dehydrogenase E2 component (dihydrolipoamide succinyltransferase): TH3_01285.
* L-Glutamate <=> 2-Oxoglutarate. 2 L-Glutamate + NADP+ <=> L-Glutamine + 2-Oxoglutarate + NADPH + H+ (R00114, EC 1.4.1.13). Catalysed by glutamate synthase (NADPH) large chain: TH3_17955; glutamate synthase (NADPH) small chain: TH3_17960.
* L-Glutamate <=> L-Glutamyl 5-phosphate. ATP + L-Glutamate <=> ADP + L-Glutamyl 5-phosphate (R00239, EC 2.7.2.11). Catalysed by glutamate 5-kinase: TH3_16800.
* L-Glutamate <=> N-Acetyl-L-glutamate. Acetyl-CoA + L-Glutamate <=> CoA + N-Acetyl-L-glutamate (R00259, EC 2.3.1.1). Catalysed by glutamate N-acetyltransferase / amino-acid N-acetyltransferase: TH3_18040.
* N-Acetyl-L-glutamate <=> N-Acetyl-L-glutamate 5-phosphate. ATP + N-Acetyl-L-glutamate <=> ADP + N-Acetyl-L-glutamate 5-phosphate (R02649, EC 2.7.2.8). Catalysed by acetylglutamate kinase: TH3_02890.
* L-Glutamate + L-Aspartate 4-semialdehyde <=> 2-Oxoglutarate + L-2,4-Diaminobutanoate (R06977, EC 2.6.1.76). Catalysed by diaminobutyrate-2-oxoglutarate transaminase: TH3_09850.
* Uroporphyrinogen I <=> Coproporphyrinogen I. Uroporphyrinogen I <=> Coproporphyrinogen I + 4 CO2 (R04972, EC 4.1.1.37). Catalysed by uroporphyrinogen decarboxylase: hemE.
* Heme <=> Heme O. Heme + H2O + trans,trans-Farnesyl diphosphate <=> Heme O + Diphosphate (R07411, EC 2.5.1.141). Catalysed by heme o synthase: TH3_17490.
* Heme O <=> Heme A. Heme O + H2O + 2 Acceptor <=> Heme A + 2 Reduced acceptor (R07412, EC 1.17.99.9). Catalysed by heme a synthase: TH3_03320.
* Heme <=> Biliverdin-IX-delta. Heme + 3 Reduced acceptor + 3 Oxygen <=> Biliverdin-IX-delta + CO + Fe2+ + 3 Acceptor + 3 H2O (R11816, EC 1.14.99.58). Catalysed by heme oxygenase (biliverdin-IX-beta and delta-forming): TH3_20460; heme oxygenase (biliverdin-IX-beta and delta-forming): TH3_00570.
* 3-Phospho-D-glycerate <=> 3-Phospho-D-glyceroyl phosphate. ATP + 3-Phospho-D-glycerate <=> ADP + 3-Phospho-D-glyceroyl phosphate (R01512, EC 2.7.2.3). Catalysed by phosphoglycerate kinase: pgk (TH3_01775).
* 3-Phospho-D-glycerate <=> 3-Phosphonooxypyruvate. 3-Phospho-D-glycerate + NAD+ <=> 3-Phosphonooxypyruvate + NADH + H+ (R01513, EC 1.1.1.95). Catalysed by D-3-phosphoglycerate dehydrogenase / 2-oxoglutarate reductase: TH3_11730, TH3_12015.
* L-Serine <=> Pyruvate. L-Serine <=> Pyruvate + Ammonia (R00220, EC 4.3.1.17, 4.3.1.19). Catalysed by L-serine dehydratase: TH3_01840, TH3_10830; threonine dehydratase: eutB (TH3_02600), TH3_08355, TH3_08585, TH3_10135.
* L-Serine <=> O-Phospho-L-serine. O-Phospho-L-serine + H2O <=> L-Serine + Orthophosphate (R00582, EC 3.1.3.3). Catalysed by phosphoserine phosphatase: TH3_15125; phosphoserine phosphatase: TH3_00790.
* O-Phospho-L-serine <=> 3-Phosphonooxypyruvate. O-Phospho-L-serine + 2-Oxoglutarate <=> 3-Phosphonooxypyruvate + L-Glutamate (R04173, EC 2.6.1.52). Catalysed by phosphoserine aminotransferase: TH3_08605.
* L-Cystathionine <=> L-Homocysteine. L-Cystathionine + H2O <=> L-Homocysteine + Ammonia + Pyruvate (R01286, EC 4.4.1.13). Catalysed by cysteine-S-conjugate beta-lyase: TH3_08350.
* L-Homocysteine <=> L-Methionine. 5-Methyltetrahydrofolate + L-Homocysteine <=> Tetrahydrofolate + L-Methionine (R00946, EC 2.1.1.13). Catalysed by 5-methyltetrahydrofolate--homocysteine methyltransferase: TH3_16035, TH3_16040.
* 2-(2'-Methylthio)ethylmalic acid <=> 3-(2'-Methylthio)ethylmalic acid (R08620, EC 4.2.1.170). Catalysed by 3-isopropylmalate/(R)-2-methylmalate dehydratase large subunit: TH3_01680.
* 2-Oxo-5-methylthiopentanoic acid <=> Homomethionine. 2-Oxo-5-methylthiopentanoic acid + L-Amino acid <=> Homomethionine + 2-Oxo acid (R08622, EC 2.6.1.-). Catalysed by branched-chain amino acid aminotransferase: TH3_04650, TH3_09435, TH3_16630.
* D-Glycerate <=> 2-Phospho-D-glycerate. D-Glycerate + ATP <=> 2-Phospho-D-glycerate + ADP (R08572, EC 2.7.1.165). Catalysed by glycerate 2-kinase: TH3_06970.
* 2-Phospho-D-glycerate <=> Phosphoenolpyruvate. 2-Phospho-D-glycerate <=> Phosphoenolpyruvate + H2O (R00658, EC 4.2.1.11). Catalysed by enolase 1/2/3: TH3_10335.
* 2-Phospho-D-glycerate <=> 3-Phospho-D-glycerate (R01518, EC 5.4.2.12). Catalysed by 2,3-bisphosphoglycerate-independent phosphoglycerate mutase: TH3_01835.
* Ammonia <=> L-Glutamine. L-Glutamine + H2O <=> L-Glutamate + Ammonia (R00256, EC 3.5.1.2, 6.3.5.5). Catalysed by glutaminase: TH3_07775; carbamoyl-phosphate synthase large subunit: TH3_16340; carbamoyl-phosphate synthase small subunit: TH3_16335; phosphoribosylformylglycinamidine synthase subunit PurQ / glutaminase: TH3_15075.
* L-Proline <=> (S)-1-Pyrroline-5-carboxylate. L-Proline + NAD+ <=> (S)-1-Pyrroline-5-carboxylate + NADH + H+ (R01248, EC 1.5.1.2). Catalysed by pyrroline-5-carboxylate reductase: TH3_16575.
* L-Proline <=> (S)-1-Pyrroline-5-carboxylate. L-Proline + NADP+ <=> (S)-1-Pyrroline-5-carboxylate + NADPH + H+ (R01251, EC 1.5.1.2). Catalysed by pyrroline-5-carboxylate reductase: TH3_16575.
* L-Proline <=> (S)-1-Pyrroline-5-carboxylate. L-Proline + Quinone <=> (S)-1-Pyrroline-5-carboxylate + Hydroquinone (R01253, EC 1.5.5.2). Catalysed by proline dehydrogenase: TH3_04640; RHH-type transcriptional regulator, proline utilization regulon repressor / proline dehydrogenase / delta 1-pyrroline-5-carboxylate dehydrogenase: TH3_12130.
* ATP + Glycerol <=> ADP + sn-Glycerol 3-phosphate (R00847, EC 2.7.1.30). Catalysed by glycerol kinase: glpK (TH3_13315).
* Links D-Glyceraldehyde and D-Glycerate. D-Glyceraldehyde + NAD+ + H2O <=> D-Glycerate + NADH + H+ (R01752, EC 1.2.1.3). Catalysed by aldehyde dehydrogenase (NAD+): TH3_10130, TH3_17320.
* CDP-diacylglycerol <=> Phosphatidylserine. CDP-diacylglycerol + L-Serine <=> CMP + Phosphatidylserine (R01800, EC 2.7.8.8). Catalysed by CDP-diacylglycerol---serine O-phosphatidyltransferase: TH3_04275.
* Phosphatidylserine <=> Phosphatidylethanolamine. Phosphatidylserine <=> Phosphatidylethanolamine + CO2 (R02055, EC 4.1.1.65). Catalysed by phosphatidylserine decarboxylase: TH3_04270.
* Phosphatidate <=> CDP-diacylglycerol. CTP + Phosphatidate <=> Diphosphate + CDP-diacylglycerol (R01799, EC 2.7.7.41). Catalysed by phosphatidate cytidylyltransferase: TH3_10485.
